Nucleotide interconversion in Prevotella baroniae F0067
Subsystem of AGORA2 Prevotella baroniae F0067, a genome-scale metabolic model of Prevotella baroniae F0067, version 2.01. It holds 51 reactions and 26 genes.
Reactions are grouped by the subsystem they have in other AGORA2 strains.

1. 2,3-Cyclic UMP 3-nucleotidohydrolase (23PDE2), EC 3.1.4.16
   2,3-cyclic UMP(1-) + Water -> 3-UMP(2-) + proton  (cytoplasm)
   Genes: HMPREF9135_RS04275

2. 2,3-Cyclic CMP 3-nucleotidohydrolase (23PDE4), EC 3.1.4.16
   2,3-Cyclic CMP + Water -> 3-cmp + proton  (cytoplasm)
   Genes: HMPREF9135_RS04275

3. 2,3-Cyclic AMP 3-nucleotidohydrolase (23PDE7), EC 3.1.4.16
   2,3-Cyclic AMP + Water -> 3-AMP(2-) + proton  (cytoplasm)
   Genes: HMPREF9135_RS04275

4. 2,3-Cyclic GMP 3-nucleotidohydrolase (23PDE9), EC 3.1.4.16
   2,3-Cyclic GMP + Water -> 3-GMP + proton  (cytoplasm)
   Genes: HMPREF9135_RS04275

5. Adenylate Kinase (ADK1), EC 2.7.4.3
   AMP + ATP <-> 2 ADP  (cytoplasm)
   Genes: HMPREF9135_RS03240

6. Adenylate Cyclase (ADNCYC), EC 4.6.1.1
   ATP -> 3,5-cyclic AMP(1-) + Diphosphate  (cytoplasm)
   Genes: HMPREF9135_RS06170 or HMPREF9135_RS06170

7. ADPribose Diphosphatase (ADPRDP), EC 3.6.1.13
   ADPribose + Water -> AMP + 2 proton + alpha-D-Ribose 5-phosphate  (cytoplasm)
   Genes: HMPREF9135_RS03625

8. Adenylosuccinate Synthase (ADSS), EC 6.3.4.4
   L-aspartate + GTP + IMP -> N6-(1,2-Dicarboxyethyl)-AMP + GDP + 2 proton + hydrogenphosphate  (cytoplasm)
   Genes: HMPREF9135_RS05370

9. 3, 5-Bisphosphate Nucleotidase (BPNT), EC 3.1.3.7, 3.1.3.97
   Water + adenosine 3,5-bismonophosphate(4-) -> AMP + hydrogenphosphate  (cytoplasm)

10. ATPcytidine 5-Phosphotransferase (CYTDK1), EC 2.7.1.213, 2.7.1.48
   ATP + Cytidine -> ADP + CMP + proton  (cytoplasm)
   Genes: HMPREF9135_RS08040 or HMPREF9135_RS06240

11. cytidine kinase (GTP) (CYTDK2), EC 2.7.1.213, 2.7.1.48
   Cytidine + GTP -> CMP + GDP + proton  (cytoplasm)
   Genes: HMPREF9135_RS08040 or HMPREF9135_RS06240

12. ITPcytidine 5-phosphotransferase (CYTDK3), EC 2.7.4.14
   Cytidine + ITP(3-) -> CMP + proton + IDP(3-)  (cytoplasm)
   Genes: HMPREF9135_RS02760 or HMPREF9135_RS11415

13. Cytidylate Kinase (CMP) (CYTK1), EC 2.7.4.14, 2.7.4.25
   ATP + CMP <-> ADP + CDP  (cytoplasm)
   Genes: HMPREF9135_RS11415 or HMPREF9135_RS02760

14. Ribonucleoside-Diphosphate Reductase (CDP) (RNDR3), EC 1.17.4.1
   CDP + Reduced thioredoxin -> dCDP + Water + Oxidized thioredoxin  (cytoplasm)
   Genes: HMPREF9135_RS07000 or HMPREF9135_RS06995

15. Cytidylate Kinase (dCMP) (CYTK2), EC 2.7.4.13, 2.7.4.14, 2.7.4.25
   ATP + dCMP <-> ADP + dCDP  (cytoplasm)
   Genes: HMPREF9135_RS02760 or HMPREF9135_RS11415

16. Deoxyuridine Kinase (ATP:Deoxyuridine) (DURIK1), EC 2.7.1.145, 2.7.1.21
   ATP + Deoxyuridine -> ADP + dUMP + proton  (cytoplasm)
   Genes: HMPREF9135_RS03465

17. Thymidylate Synthase (TMDS), EC 2.1.1.45
   dUMP + 5,10-Methylenetetrahydrofolate -> 7,8-Dihydrofolate + dTMP  (cytoplasm)
   Genes: HMPREF9135_RS02680

18. DTMP Kinase (DTMPK), EC 2.7.4.12, 2.7.4.13, 2.7.4.9
   ATP + dTMP -> ADP + dTDP  (cytoplasm)

19. Nucleoside-Diphosphate Kinase (ATP:dTDP) (NDPK4), EC 2.7.4.6
   ATP + dTDP <-> ADP + dTTP  (cytoplasm)

20. Deoxyuridine Phosphorylase (DURIPP), EC 2.4.2.1, 2.4.2.2, 2.4.2.3, 2.4.2.4
   Deoxyuridine + hydrogenphosphate <-> 2-Deoxy-D-ribose 1-phosphate + uracil  (cytoplasm)
   Genes: HMPREF9135_RS10115 or HMPREF9135_RS00355

21. IMP Dehydrogenase (IMPD), EC 1.1.1.205
   Water + IMP + Nicotinamide adenine dinucleotide -> proton + Nicotinamide adenine dinucleotide - reduced + Xanthosine 5-phosphate  (cytoplasm)
   Genes: HMPREF9135_RS09665

22. GMP Synthase (GMPS2), EC 6.3.5.2
   ATP + L-glutamine + Water + Xanthosine 5-phosphate -> AMP + L-glutamate + GMP + 2 proton + Diphosphate  (cytoplasm)
   Genes: HMPREF9135_RS09970

23. Guanylate Kinase (GMP:ATP) (GK1), EC 2.7.4.8
   ATP + GMP <-> ADP + GDP  (cytoplasm)
   Genes: HMPREF9135_RS12400

24. guanylate kinase (GMPdATP) (GK2), EC 2.7.4.8
   dATP + GMP <-> dADP + GDP  (cytoplasm)
   Genes: HMPREF9135_RS12400

25. ATP:AMP Phosphotransferase Ec:2.7.4.11 (r0345)
   ATP + dAMP(2-) <-> ADP + dADP  (cytoplasm)
   Genes: HMPREF9135_RS03240

26. 5-Nucleotidase (GMP) (NTD9), EC 3.1.3.5
   GMP + Water -> Guanosine + hydrogenphosphate  (cytoplasm)
   Genes: HMPREF9135_RS03115 or HMPREF9135_RS03110 or HMPREF9135_RS04275

27. 5-Nucleotidase (XMP) (NTD10), EC 3.1.3.5
   Water + Xanthosine 5-phosphate -> hydrogenphosphate + xanthosine  (cytoplasm)
   Genes: HMPREF9135_RS03115 or HMPREF9135_RS03110 or HMPREF9135_RS04275

28. Purine-Nucleoside Phosphorylase (Xanthosine) (PUNP7), EC 2.4.2.-, 2.4.2.1
   hydrogenphosphate + xanthosine <-> alpha-D-Ribose 1-phosphate + Xanthine  (cytoplasm)
   Genes: HMPREF9135_RS10115 or HMPREF9135_RS00355

29. Purine-Nucleoside Phosphorylase (Adenosine) (PUNP1), EC 2.4.2.1
   Adenosine + hydrogenphosphate <-> Adenine + alpha-D-Ribose 1-phosphate  (cytoplasm)
   Genes: HMPREF9135_RS10115 or HMPREF9135_RS00355

30. Nucleoside-Diphosphate Kinase (ATP:GDP) (NDPK1), EC 2.7.4.6
   ATP + GDP <-> ADP + GTP  (cytoplasm)

31. Nucleoside-Diphosphate Kinase (ATP:UDP) (NDPK2), EC 2.7.4.6
   ATP + UDP <-> ADP + UTP  (cytoplasm)

32. CTP Synthase (NH3) (CTPS1), EC 6.3.4.2
   ATP + Ammonium + UTP -> ADP + CTP + 2 proton + hydrogenphosphate  (cytoplasm)
   Genes: HMPREF9135_RS11145

33. ribonucleoside-triphosphate reductase (CTP) (RNTR3), EC 1.17.4.2
   CTP + Reduced thioredoxin -> dCTP + Water + Oxidized thioredoxin  (cytoplasm)
   Genes: HMPREF9135_RS02930

34. UTPcytidine 5-phosphotransferase (CYTDK4), EC 2.7.1.48
   Cytidine + UTP -> CMP + proton + UDP  (cytoplasm)
   Genes: HMPREF9135_RS06240 or HMPREF9135_RS08040

35. ribonucleoside-triphosphate reductase (UTP) (RNTR4), EC 1.17.4.2
   Reduced thioredoxin + UTP -> dUTP + Water + Oxidized thioredoxin  (cytoplasm)
   Genes: HMPREF9135_RS02930

36. 5-Nucleotidase (AMP) (NTD7), EC 3.1.3.5
   AMP + Water -> Adenosine + hydrogenphosphate  (cytoplasm)
   Genes: HMPREF9135_RS03115 or HMPREF9135_RS03110 or HMPREF9135_RS04275

37. guanosine-3,5-bis(diphosphate) 3-diphosphatase (PPGPPDP), EC 3.1.7.2
   Water + Guanosine 3,5-bis(diphosphate) -> GDP + Diphosphate  (cytoplasm)
   Genes: HMPREF9135_RS07960

38. Ribonucleoside-Diphosphate Reductase (ADP) (RNDR1), EC 1.17.4.1
   ADP + Reduced thioredoxin -> dADP + Water + Oxidized thioredoxin  (cytoplasm)
   Genes: HMPREF9135_RS07000 or HMPREF9135_RS06995

39. Ribonucleoside-Diphosphate Reductase (GDP) (RNDR2), EC 1.17.4.1
   GDP + Reduced thioredoxin -> dGDP + Water + Oxidized thioredoxin  (cytoplasm)
   Genes: HMPREF9135_RS07000 or HMPREF9135_RS06995

40. Deoxyguanylate Kinase (dGMP:ATP) (DGK1), EC 2.7.4.12, 2.7.4.13, 2.7.4.8
   ATP + dGMP <-> ADP + dGDP  (cytoplasm)
   Genes: HMPREF9135_RS12400

41. Ribonucleoside-Diphosphate Reductase (UDP) (RNDR4), EC 1.17.4.1
   Reduced thioredoxin + UDP -> dUDP + Water + Oxidized thioredoxin  (cytoplasm)
   Genes: HMPREF9135_RS07000 or HMPREF9135_RS06995

42. ribonucleoside-triphosphate reductase (ATP) (RNTR1), EC 1.17.4.2
   ATP + Reduced thioredoxin -> dATP + Water + Oxidized thioredoxin  (cytoplasm)
   Genes: HMPREF9135_RS02930

43. ribonucleoside-triphosphate reductase (GTP) (RNTR2), EC 1.17.4.2
   GTP + Reduced thioredoxin -> dGTP + Water + Oxidized thioredoxin  (cytoplasm)
   Genes: HMPREF9135_RS02930

44. Nucleoside triphosphate tripolyhydrolase (NTPTP1), EC 3.1.5.1
   dGTP + Water -> Deoxyguanosine + triphosphate(5-)  (cytoplasm)
   Genes: HMPREF9135_RS01645

45. ATP:Deoxyguanosine 5-Phosphotransferase (r0456), EC 2.7.1.113
   ATP + Deoxyguanosine -> ADP + dGMP + proton  (cytoplasm)
   Genes: (HMPREF9135_RS08910 or HMPREF9135_RS08915) and (HMPREF9135_RS08910 or HMPREF9135_RS08915)

46. 5-Nucleotidase (dGMP) (NTD8), EC 3.1.3.5, 3.1.3.89
   dGMP + Water -> Deoxyguanosine + hydrogenphosphate  (cytoplasm)
   Genes: HMPREF9135_RS03115 or HMPREF9135_RS03110 or HMPREF9135_RS04275

47. adenylate kinase (Inorganic triphosphate) (ADK2), EC 2.7.4.3
   AMP + triphosphate(5-) <-> ADP + Diphosphate  (cytoplasm)
   Genes: HMPREF9135_RS03240

48. Thymidine Kinase (ATP:Thymidine) (TMDK1), EC 2.7.1.145, 2.7.1.21
   ATP + Thymidine -> ADP + dTMP + proton  (cytoplasm)
   Genes: HMPREF9135_RS03465

49. uridylate kinase (UMP) (URIDK1), EC 2.7.4.22
   ATP + UMP -> ADP + UDP  (cytoplasm)

50. Deoxyadenosine Kinase (DADNK), EC 2.7.1.145, 2.7.1.74, 2.7.1.76
   ATP + 2-deoxyadenosine -> ADP + dAMP(2-) + proton  (cytoplasm)
   Genes: (HMPREF9135_RS08915 or HMPREF9135_RS08910) and (HMPREF9135_RS08915 or HMPREF9135_RS08910)

51. 5-Nucleotidase (dAMP) (NTD6), EC 3.1.3.5, 3.1.3.89
   dAMP(2-) + Water -> 2-deoxyadenosine + hydrogenphosphate  (cytoplasm)
   Genes: HMPREF9135_RS03115 or HMPREF9135_RS03110 or HMPREF9135_RS04275